Cofactor and Prosthetic Group Biosynthesis in Bacillus andreraoultii
Subsystem of EMBL GEMs Bacillus andreraoultii, a genome-scale metabolic model of Bacillus andreraoultii. It holds 90 reactions and 81 genes.
The model file names no subsystems; reactions are grouped by the subsystem or pathway that their identifiers have in BiGG, VMH, KEGG or MetaCyc, so a group may be only a fragment of its pathway.

- Apoprotein + CoA -> Acyl carrier protein + H+ + Adenosine 3',5'-bisphosphate in the cytosol. Acyl-carrier protein synthase (EC 2.7.8.7), encoded by WP_033826924.1.
- 4-amino-4-deoxychorismate -> 4-Aminobenzoate + H+ + Pyruvate in the cytosol. 4-aminobenzoate synthase (EC 4.1.3.38), encoded by WP_033828338.1.
- 4-Aminobenzoate + 6-hydroxymethyl-dihydropterin pyrophosphate -> Dihydropteroate + Diphosphate in the cytosol. Dihydropteroate synthase (EC 2.5.1.15), encoded by WP_033826408.1.
- ATP + Dihydropteroate + L-Glutamate -> ADP + 7,8-Dihydrofolate + H+ + Phosphate in the cytosol. Dihydrofolate synthase (EC 6.3.2.17), encoded by WP_033828597.1.
- 7,8-Dihydrofolate + H+ + NADPH <-> NADP+ + 5,6,7,8-Tetrahydrofolate in the cytosol. Dihydrofolate reductase (EC 1.5.1.3), encoded by WP_033828675.1.
- Glyceraldehyde 3-phosphate + H+ + Pyruvate -> CO2 + 1-deoxy-D-xylulose 5-phosphate in the cytosol. 1-deoxy-D-xylulose 5-phosphate synthase (EC 2.2.1.7), encoded by WP_033828456.1.
- 1-deoxy-D-xylulose 5-phosphate + H+ + NADPH -> 2-C-methyl-D-erythritol 4-phosphate + NADP+ in the cytosol. 1-deoxy-D-xylulose reductoisomerase (EC 1.1.1.267), encoded by WP_033829194.1.
- 2-C-methyl-D-erythritol 4-phosphate + CTP + H+ -> 4-(cytidine 5'-diphospho)-2-C-methyl-D-erythritol + Diphosphate in the cytosol. 2-C-methyl-D-erythritol 4-phosphate cytidylyltransferase (EC 2.7.7.60), encoded by WP_033827314.1.
- 4-(cytidine 5'-diphospho)-2-C-methyl-D-erythritol + ATP -> 2-phospho-4-(cytidine 5'-diphospho)-2-C-methyl-D-erythritol + ADP + H+ in the cytosol. 4-(cytidine 5'-diphospho)-2-C-methyl-D-erythritol kinase (EC 2.7.1.148), encoded by WP_033826371.1.
- 2-phospho-4-(cytidine 5'-diphospho)-2-C-methyl-D-erythritol -> 2-C-methyl-D-erythritol 2,4-cyclodiphosphate + CMP in the cytosol. 2-C-methyl-D-erythritol 2,4-cyclodiphosphate synthase (EC 4.6.1.12), encoded by WP_033827313.1.
- 2-C-methyl-D-erythritol 2,4-cyclodiphosphate + NADH -> 1-hydroxy-2-methyl-2-(E)-butenyl 4-diphosphate + H2O + NAD+ in the cytosol. 2C-methyl-D-erythritol 2,4 cyclodiphosphate dehydratase, encoded by WP_033828404.1.
- H+ + 1-hydroxy-2-methyl-2-(E)-butenyl 4-diphosphate + NADH -> Dimethylallyl diphosphate + H2O + NAD+ in the cytosol. 1-hydroxy-2-methyl-2-(E)-butenyl 4-diphosphate reductase (dmpp) (EC 1.17.1.2), encoded by WP_033828396.1 or WP_033828535.1.
- Dimethylallyl diphosphate + Isopentenyl diphosphate -> Geranyl diphosphate + Diphosphate in the cytosol. Dimethylallyltranstransferase (EC 2.5.1.1), encoded by WP_033828624.1.
- Geranyl diphosphate + Isopentenyl diphosphate -> Farnesyl diphosphate + Diphosphate in the cytosol. Geranyltranstransferase (EC 2.5.1.10), encoded by WP_033828624.1.
- Farnesyl diphosphate + 5 Isopentenyl diphosphate -> All-trans-Octaprenyl diphosphate + 5 Diphosphate in the cytosol. Octaprenyl pyrophosphate synthase (EC 2.5.1.90), no gene assigned.
- 1,4-Dihydroxy-2-naphthoate + All-trans-Octaprenyl diphosphate -> 2-Demethylmenaquinone 8 + CO2 + H+ + Diphosphate in the cytosol. 1,4-dihydroxy-2-naphthoate octaprenyltransferase, encoded by WP_033829137.1.
- Isopentenyl diphosphate <-> Dimethylallyl diphosphate in the cytosol. Isopentenyl-diphosphate D-isomerase (EC 5.3.3.2), encoded by WP_033827046.1 or WP_075047817.1.
- H+ + 1-hydroxy-2-methyl-2-(E)-butenyl 4-diphosphate + NADH -> H2O + Isopentenyl diphosphate + NAD+ in the cytosol. 1-hydroxy-2-methyl-2-(E)-butenyl 4-diphosphate reductase (ipdp) (EC 1.17.1.2), encoded by WP_033828396.1 or WP_033828535.1.
- 1-deoxy-D-xylulose 5-phosphate + NAD+ + O-Phospho-4-hydroxy-L-threonine -> CO2 + H+ + 2 H2O + NADH + Pyridoxine 5'-phosphate + Phosphate in the cytosol. Pyridoxine 5'-phosphate synthase, no gene assigned.
- O2 + Pyridoxine 5'-phosphate -> Hydrogen peroxide + Pyridoxal 5'-phosphate in the cytosol. Pyridoxine 5'-phosphate oxidase (EC 1.4.3.5), encoded by WP_033828710.1.
- D-Alanine + Pyridoxal 5'-phosphate -> Pyridoxamine 5'-phosphate + Pyruvate in the cytosol. D-alanine transaminase, no gene assigned.
- H2O + Pyridoxamine 5'-phosphate -> Phosphate + Pyridoxamine in the cytosol. Hypothetical enyme (EC 3.1.3.74), encoded by WP_033827987.1.
- ATP + Pyridoxamine -> ADP + H+ + Pyridoxamine 5'-phosphate in the cytosol. Pyridoxamine kinase (EC 2.7.1.35), no gene assigned.
- H2O + O2 + Pyridoxamine 5'-phosphate -> Hydrogen peroxide + Ammonium + Pyridoxal 5'-phosphate in the cytosol. Pyridoxamine 5'-phosphate oxidase (EC 1.4.3.5), encoded by WP_033828710.1.
- 2-Demethylmenaquinol 8 + S-Adenosyl-L-methionine -> S-Adenosyl-L-homocysteine + H+ + Menaquinol 8 in the cytosol. S-adenosylmethione:2-demthylmenaquinole methyltransferase (menaquinone 8) (EC 2.1.1.163), encoded by WP_033828356.1.
- 5-Amino-6-(5'-phosphoribosylamino)uracil + H+ + NADPH -> 5-Amino-6-(5'-phosphoribitylamino)uracil + NADP+ in the cytosol. 5-amino-6-(5-phosphoribosylamino)uracil reductase (EC 1.1.1.193), encoded by WP_033827818.1.
- 5-Amino-6-(5'-phosphoribitylamino)uracil + H2O -> 4-(1-D-Ribitylamino)-5-aminouracil + Phosphate in the cytosol. Pyrimidine phosphatase (EC 3.1.3.-), no gene assigned.
- 4-(1-D-Ribitylamino)-5-aminouracil + 3,4-dihydroxy-2-butanone 4-phosphate -> 6,7-Dimethyl-8-(1-D-ribityl)lumazine + 2 H2O + Phosphate in the cytosol. Riboflavin synthase (EC 2.5.1.78), encoded by WP_033827815.1 or (WP_033827815.1 and WP_033827817.1).
- 2 6,7-Dimethyl-8-(1-D-ribityl)lumazine -> 4-(1-D-Ribitylamino)-5-aminouracil + Riboflavin in the cytosol. Riboflavin synthase (EC 2.5.1.9), encoded by WP_033827815.1 and WP_033827817.1.
- ATP + Riboflavin -> ADP + FMN + H+ in the cytosol. Riboflavin kinase (EC 2.7.1.26), encoded by WP_033829183.1.
- ATP + FMN + H+ -> FAD + Diphosphate in the cytosol. FMN adenylyltransferase (EC 2.7.7.2), encoded by WP_033829183.1.
- FMN + H+ + NADH -> Reduced FMN + NAD+ in the cytosol. FMN reductase (EC 1.5.1.42), encoded by WP_033829682.1 or WP_082195232.1.
- FMN + H+ + NADPH -> Reduced FMN + NADP+ in the cytosol. FMN reductase (EC 1.5.1.39), encoded by WP_082195232.1.
- L-Aspartate + H+ -> Beta-Alanine + CO2 in the cytosol. Aspartate 1-decarboxylase (EC 4.1.1.15), encoded by WP_033828567.1.
- Beta-Alanine + ATP + (R)-Pantoate -> AMP + H+ + (R)-Pantothenate + Diphosphate in the cytosol. Pantothenate synthase (EC 6.3.2.1), encoded by WP_033828566.1.
- ATP + (R)-Pantothenate -> D-4'-Phosphopantothenate + ADP + H+ in the cytosol. Pantothenate kinase (EC 2.7.1.33), encoded by WP_033826393.1 or WP_042337999.1.
- D-4'-Phosphopantothenate + CTP + L-Cysteine -> N-((R)-4-Phosphopantothenoyl)-L-cysteine + CMP + H+ + Diphosphate in the cytosol. Phosphopantothenate-cysteine ligase (EC 6.3.2.5), encoded by WP_033829272.1.
- N-((R)-4-Phosphopantothenoyl)-L-cysteine + H+ -> CO2 + Pantetheine 4'-phosphate in the cytosol. Phosphopantothenoylcysteine decarboxylase (EC 4.1.1.36), encoded by WP_033829272.1.
- ATP + H+ + Pantetheine 4'-phosphate -> Dephospho-CoA + Diphosphate in the cytosol. Pantetheine-phosphate adenylyltransferase (EC 2.7.7.3), encoded by WP_033829326.1.
- ATP + Dephospho-CoA -> ADP + CoA + H+ in the cytosol. Dephospho-CoA kinase (EC 2.7.1.24), encoded by WP_033826900.1 or WP_033828217.1.
- L-Aspartate + O2 -> H+ + Hydrogen peroxide + Iminoaspartate in the cytosol. L-aspartate oxidase (EC 1.4.3.16), encoded by WP_033827634.1.
- Dihydroxyacetone phosphate + Iminoaspartate -> 2 H2O + Phosphate + Quinolinate in the cytosol. Quinolinate synthase (EC 2.5.1.72), encoded by WP_033827636.1.
- 2 H+ + 5-Phospho-alpha-D-ribose 1-diphosphate + Quinolinate -> CO2 + Nicotinate D-ribonucleotide + Diphosphate in the cytosol. Nicotinate-nucleotide diphosphorylase (carboxylating) (EC 2.4.2.19), encoded by WP_033827635.1.
- Dethiobiotin + 2 Sulfur <-> Biotin + Hydrogen sulfide in the cytosol. Biotin synthase (EC 2.8.1.6), no gene assigned.
- D-Ribulose 5-phosphate -> 3,4-dihydroxy-2-butanone 4-phosphate + Formate + H+ in the cytosol. 3,4-Dihydroxy-2-butanone-4-phosphate synthase (EC 4.1.99.12), encoded by WP_033827816.1.
- D-Erythrose 4-phosphate + H2O + NAD+ <-> 4-Phospho-D-erythronate + 2 H+ + NADH in the cytosol. Erythrose 4-phosphate dehydrogenase (EC 1.2.1.72), no gene assigned.
- 4-Phospho-D-erythronate + NAD+ <-> H+ + NADH + 2-Oxo-3-hydroxy-4-phosphobutanoate in the cytosol. Erythronate 4-phosphate (4per) dehydrogenase (EC 1.1.1.290), no gene assigned.
- L-Glutamate + 2-Oxo-3-hydroxy-4-phosphobutanoate <-> 2-Oxoglutarate + O-Phospho-4-hydroxy-L-threonine in the cytosol. O-Phospho-4-hydroxy-L-threonine:2-oxoglutarate aminotransferase (EC 2.6.1.52), encoded by WP_033827975.1.
- Oxidized glutathione + H+ + NADPH <-> 2 Reduced glutathione + NADP+ in the cytosol. Glutathione oxidoreductase (EC 1.8.1.7), no gene assigned.
- GTP + H2O -> 2-Amino-4-hydroxy-6-(erythro-1,2,3-trihydroxypropyl)dihydropteridine triphosphate + Formate + H+ in the cytosol. GTP cyclohydrolase I (EC 3.5.4.16), encoded by WP_033828545.1.
- 2-Amino-4-hydroxy-6-(erythro-1,2,3-trihydroxypropyl)dihydropteridine triphosphate + H2O -> Dihydroneopterin monophosphate + H+ + Diphosphate in the cytosol. Dihydroneopterin triphosphate pyrophosphatase (EC 3.6.1.67), encoded by WP_033827061.1 or WP_033827081.1 or WP_033828521.1 or WP_033828804.1 or WP_033828809.1 or WP_075047817.1.
- Dihydroneopterin monophosphate + H2O -> Dihydroneopterin + Phosphate in the cytosol. Dihydroneopterin monophosphate dephosphorylase (EC 3.6.1.-), encoded by WP_033827061.1 or WP_033828521.1.
- Dihydroneopterin <-> 6-hydroxymethyl dihydropterin + Glycolaldehyde in the cytosol. Dihydroneopterin aldolase reversible (EC 4.1.2.25), encoded by WP_033827821.1.
- 6-hydroxymethyl dihydropterin + ATP -> 6-hydroxymethyl-dihydropterin pyrophosphate + AMP + H+ in the cytosol. 6-hydroxymethyl-dihydropterin pyrophosphokinase (EC 2.7.6.3), no gene assigned.
- ATP + GTP -> AMP + Guanosine 3'-diphosphate 5'-triphosphate + H+ in the cytosol. GTP diphosphokinase (EC 2.7.6.5), encoded by WP_033828323.1 or WP_033829530.1.
- Guanosine 3'-diphosphate 5'-triphosphate + H2O -> GTP + Diphosphate in the cytosol. Guanosine 3'-diphosphate 5'-triphosphate 3'-diphosphatase (EC 3.1.7.2), no gene assigned.
- 4-Methyl-5-(2-hydroxyethyl)-thiazole + ATP -> 4-Methyl-5-(2-phosphoethyl)-thiazole + ADP + H+ in the cytosol. Hydroxyethylthiazole kinase (EC 2.7.1.50), encoded by WP_050632205.1.
- 2-Methyl-4-amino-5-hydroxymethylpyrimidine diphosphate + 4-Methyl-5-(2-phosphoethyl)-thiazole + H+ -> Diphosphate + Thiamin monophosphate in the cytosol. Thiamine-phosphate diphosphorylase (EC 2.5.1.3), encoded by WP_033827087.1.
- ATP + Thiamin monophosphate -> ADP + Thiamine diphosphate in the cytosol. Thiamine-phosphate kinase (EC 2.7.4.16), no gene assigned.
- 4-Amino-5-hydroxymethyl-2-methylpyrimidine + ATP -> 4-Amino-2-methyl-5-phosphomethylpyrimidine + ADP + H+ in the cytosol. Hydroxymethylpyrimidine kinase (ATP) (EC 2.7.1.49), encoded by WP_033826417.1 or WP_033827085.1.
- 4-Amino-2-methyl-5-phosphomethylpyrimidine + ATP -> 2-Methyl-4-amino-5-hydroxymethylpyrimidine diphosphate + ADP in the cytosol. Phosphomethylpyrimidine kinase (EC 2.7.4.7), encoded by WP_033826417.1 or WP_033827085.1.
- Chorismate <-> Isochorismate in the cytosol. Isochorismate synthase (EC 5.4.4.2), encoded by WP_050632157.1.
- 3-Methyl-2-oxobutanoate + H2O + 5,10-Methylenetetrahydrofolate -> 2-Dehydropantoate + 5,6,7,8-Tetrahydrofolate in the cytosol. 3-methyl-2-oxobutanoate hydroxymethyltransferase (EC 2.1.2.11), encoded by WP_033828565.1.
- 2-Dehydropantoate + H+ + NADPH -> NADP+ + (R)-Pantoate in the cytosol. 2-dehydropantoate 2-reductase (EC 1.1.1.169), encoded by WP_033828860.1 or WP_033829315.1.
- H2O + NAD+ -> AMP + 2 H+ + NMN in the cytosol. NAD diphosphatase (EC 3.6.1.9), encoded by WP_033826814.1 or WP_033826853.1 or WP_033828809.1.
- ATP + H+ + NMN -> NAD+ + Diphosphate in the cytosol. Nicotinamide-nucleotide adenylyltransferase (EC 2.7.7.18), encoded by WP_033828353.1.
- ATP + NAD+ -> ADP + H+ + NADP+ in the cytosol. NAD kinase (EC 2.7.1.23), encoded by WP_033829529.1.
- H2O + NADP+ -> NAD+ + Phosphate in the cytosol. NADP phosphatase (EC 3.1.3.-), no gene assigned.
- ATP + Deamino-NAD+ + Ammonium -> AMP + H+ + NAD+ + Diphosphate in the cytosol. NAD synthase (nh3) (EC 6.3.1.5), encoded by WP_033828307.1.
- ATP + N Ribosylnicotinamide C11H15N2O5 -> ADP + H+ + NMN in the cytosol. Ribosylnicotinamide kinase (EC 2.7.1.22), encoded by WP_050632183.1.
- 2-Succinyl-6-hydroxy-2,4-cyclohexadiene-1-carboxylate -> H2O + O-Succinylbenzoate in the cytosol. O-succinylbenzoate-CoA synthase (EC 4.2.1.113), encoded by WP_033826490.1.
- ATP + CoA + O-Succinylbenzoate -> AMP + Diphosphate + O-Succinylbenzoyl-CoA in the cytosol. O-succinylbenzoate-CoA ligase (EC 6.2.1.26), encoded by WP_082195199.1.
- O-Succinylbenzoyl-CoA -> CoA + 1,4-Dihydroxy-2-naphthoate in the cytosol. Naphthoate synthase (EC 4.1.3.36), encoded by WP_033828083.1.
- 5'-Deoxyadenosine + H2O -> 5'-deoxyribose + Adenine in the cytosol. 5'-deoxyadenosine nuclosidase, no gene assigned.
- [2Fe-2S] iron-sulfur cluster + S-Adenosyl-L-methionine + Dethiobiotin -> [2Fe-1S] desulfurated iron-sulfur cluster + Biotin + 5'-Deoxyadenosine + H+ + L-Methionine in the cytosol. Biotin synthase, no gene assigned.
- [2Fe-1S] desulfurated iron-sulfur cluster + IscS with bound sulfur + IscU scaffold protein -> 4 H+ + IscS sulfur acceptor protein + IscU with bound [2Fe-2S] cluster in the cytosol. ISC [2Fe-2S] regeneration, encoded by (WP_033827949.1 and WP_033828179.1) or (WP_033827990.1 and WP_033828330.1).
- L-Cysteine + IscS sulfur acceptor protein -> L-Alanine + IscS with bound sulfur in the cytosol. ISC Cysteine desulfuration, encoded by WP_033828179.1 or WP_033828330.1.
- 4 H+ + IscU with bound [2Fe-2S] cluster -> [2Fe-2S] iron-sulfur cluster + IscU scaffold protein in the cytosol. ISC [2Fe-2S] Transfer, encoded by (WP_033827949.1 and WP_033827993.1) or (WP_033827990.1 and WP_033828330.1).
- Coproporphyrinogen III + 2 H+ + O2 -> 2 CO2 + 2 H2O + Protoporphyrinogen IX in the cytosol. Coproporphyrinogen oxidase (O2 required) (EC 1.3.3.3), encoded by WP_033828366.1.
- 1.5 O2 + Protoporphyrinogen IX -> 3 H2O + Protoporphyrin in the cytosol. Protoporphyrinogen oxidase (aerobic) (EC 1.3.3.4), encoded by WP_033826746.1 or WP_033827498.1.
- Fe2+ + Protoporphyrin -> 2 H+ + Protoheme in the cytosol. Ferrochelatase (EC 4.99.1.1), no gene assigned.
- 2 [4Fe-4S] iron-sulfur cluster + 2 H+ + Hydrogen peroxide -> 2 [3Fe-4S] damaged iron-sulfur cluster + 2 Fe3+ + 2 H2O in the cytosol. Iron-sulfur cluster damage (peroxide, spontaneous), spontaneous (no gene).
- [3Fe-4S] damaged iron-sulfur cluster + Fe2+ -> [4Fe-4S] iron-sulfur cluster in the cytosol. Iron-sulfur cluster repair, encoded by WP_050632353.1.
- L-Glutamate 1-semialdehyde <-> 5-Amino-4-oxopentanoate in the cytosol. Glutamate-1-semialdehyde aminotransferase (EC 5.4.3.8), encoded by WP_033828275.1.
- 2 5-Amino-4-oxopentanoate -> H+ + 2 H2O + Porphobilinogen in the cytosol. Porphobilinogen synthase (EC 4.2.1.24), encoded by WP_033828274.1.
- H2O + 4 Porphobilinogen -> Hydroxymethylbilane + 4 Ammonium in the cytosol. Hydroxymethylbilane synthase (EC 4.3.1.8), encoded by WP_033828273.1.
- Hydroxymethylbilane -> H2O + Uroporphyrinogen III in the cytosol. Uroporphyrinogen-III synthase (EC 4.2.1.75), encoded by WP_082195206.1.
- 4 H+ + Uroporphyrinogen III -> 4 CO2 + Coproporphyrinogen III in the cytosol. Uroporphyrinogen decarboxylase (uroporphyrinogen III) (EC 4.1.1.37), encoded by WP_033829572.1.
- L-Glutamyl-tRNA(Glu) + H+ + NADPH -> L-Glutamate 1-semialdehyde + NADP+ + TRNA (Glu) in the cytosol. Glutamyl-tRNA reductase (EC 1.2.1.70), encoded by WP_033828271.1.
- ATP + L-Glutamate + TRNA (Glu) -> AMP + L-Glutamyl-tRNA(Glu) + Diphosphate in the cytosol. Glutamyl-tRNA synthetase (EC 6.1.1.24), encoded by WP_033827312.1.

Genes: WP_033826924.1, WP_033828338.1, WP_033828356.1, WP_033827818.1, WP_033828567.1, WP_033827634.1, WP_033826371.1, WP_033828366.1, WP_033827816.1, WP_033828675.1, WP_033828597.1, WP_033829137.1, WP_033827821.1, WP_033826408.1, WP_033828624.1, WP_033828396.1, WP_033828535.1, WP_033827061.1, WP_033828521.1, WP_033827081.1, WP_033828804.1, WP_033828809.1, WP_075047817.1, WP_033826900.1, WP_033828217.1, WP_033828860.1, WP_033829315.1, WP_033829194.1, WP_033828456.1, WP_050632353.1, WP_033829183.1, WP_033829682.1, WP_082195232.1, WP_033828275.1, WP_033828271.1, WP_033827312.1, WP_033828545.1, WP_033828323.1, WP_033829530.1, WP_050632205.1, WP_033828273.1, WP_033826417.1, WP_033827085.1, WP_033827987.1, WP_033827949.1, WP_033828179.1, WP_033827990.1, WP_033828330.1, WP_033827993.1, WP_050632157.1, WP_033827046.1, WP_033828404.1, WP_033827313.1, WP_033827314.1, WP_033828565.1, WP_033826814.1, WP_033826853.1, WP_033829529.1, WP_033828307.1, WP_033828353.1, WP_033827635.1, WP_033828083.1, WP_033827975.1, WP_033828566.1, WP_033828710.1, WP_033826393.1, WP_042337999.1, WP_033828274.1, WP_033829272.1, WP_033826746.1, WP_033827498.1, WP_033829326.1, WP_033827636.1, WP_033827815.1, WP_033827817.1, WP_050632183.1, WP_082195199.1, WP_033826490.1, WP_033827087.1, WP_082195206.1, WP_033829572.1